AGORA2 Streptococcus agalactiae CCUG 30636: Xenobiotics metabolism
Organism: Streptococcus agalactiae CCUG 30636
27 reactions and 22 genes.

- Aldophosphamide + H+ + NADH <-> Alcophosphamide + NAD+ in the cytosol. alcophosphamide:NAD+ oxidoreductase, encoded by SAG0057_RS114490 or QOR44_RS07990 [WP_001200719.1] or SAG0057_RS114495.
- H2O + NAD+ + o-Formylbenzoic acid <-> 2 H+ + NADH + Phthalate in the cytosol. 2-carboxybenzaldehyde dehydrogenase, encoded by SAG0057_RS112055 or WP_000542448.1.
- Cyanohydrin <-> hydrogen cyanide + Ketone in the cytosol. Cyanohydrin benzaldehyde-lyase, encoded by WP_000934329.1.
- cis-3-Chloro-2-propene-1-ol + NAD+ <-> cis-3-Chloroallyl aldehyde + H+ + NADH in the cytosol. cis-3-Chloro-2-propene-1-ol:NAD+ oxidoreductase, encoded by SAG0057_RS114495 or QOR44_RS07990 [WP_001200719.1] or SAG0057_RS114490.
- Cyclopropylmelamine + H2O + H+ <-> N-Cyclopropylammeline + Ammonium in the cytosol. Cyromazine hydrolase, encoded by SAG0057_RS117185.
- N-Cyclopropylammeline + H2O + H+ <-> N-Cyclopropylammelide + Ammonium in the cytosol. N-Cyclopropylammeline Hydrolase, encoded by SAG0057_RS117185.
- N-Cyclopropylammelide + H2O + H+ <-> Cyanuric acid + Cyclopropylamine in the cytosol. N-Cyclopropylammelide Hydrolase, encoded by SAG0057_RS117185.
- Dichloromethane + H2O <-> 2 Hydrochloric Acid + formaldehyde in the cytosol. Dichloromethane chloride-lyase (chloride-hydrolysing), encoded by SAG0057_RS114955 or WP_000149081.1.
- formaldehyde + Mycothiol + NAD+ <-> H+ + NADH + S-Formylmycothiol in the cytosol. formaldehyde:NAD+ oxidoreductase (mycothiol-formylating), encoded by SAG0057_RS112055 or WP_000542448.1.
- 5-Deoxy-5-fluorocytidine + H2O + H+ <-> 5-Deoxy-5-fluorouridine + Ammonium in the cytosol. 5-deoxy-5-fluorocytidine aminohydrolase, encoded by SAG0057_RS119485.
- N-Formimino-L-aspartate <-> H2O + Imidazolone acetate in the cytosol. N-Formimino-L-aspartate hydroxylase, encoded by SAG0057_RS117595.
- 5-Fluorouracil + H+ + 5-Phospho-alpha-D-ribose 1-diphosphate <-> 5-Fluorouridine monophosphate + Diphosphate in the cytosol. 5-fluorouridine monophosphate:diphosphate phospho-alpha-D-ribosyl-transferase, encoded by SAG0057_RS114630 or WP_000220676.1.
- epsilon-Caprolactam + H2O <-> 6-Aminohexanoate in the cytosol. 2-Hydroxy-cyclohexan-1-one amidohydrolase, encoded by SAG0057_RS117595.
- Chloral Hydrate + H+ + NADH -> Trichloroethanol + H2O + NAD+ in the cytosol. Trichloroethanol:NAD+ Oxidoreductase (EC 1.1.1.1), encoded by QOR44_RS07990 [WP_001200719.1] or SAG0057_RS114495 or SAG0057_RS114490.
- 2-Hydroxy-4-hydroxymethyl-benzaldehyde + H2O + NAD+ <-> 4-Hydroxymethylsalicylate + 2 H+ + NADH in the cytosol. 4-Hydroxymethylsalicylaldehyde: NAD+ Oxidoreductase, encoded by WP_000542448.1 or SAG0057_RS112055.
- 1-Hydroxy-2-naphthaldehyde + H2O + NAD+ <-> 1-Hydroxy-2-naphthoate + 2 H+ + NADH in the cytosol. 1-Hydroxy-2-naphthaldehyde: NAD+ Oxidoreductase, encoded by WP_000542448.1 or SAG0057_RS112055.
- 4-Hydroxy-5-phenyltetrahydro-1,3-oxazin-2-one + NAD+ <-> 5-Phenyl-1,3-oxazinane-2,4-dione + H+ + NADH in the cytosol. 4-hydroxy-5-phenyltetrahydro-1,3-oxazin-2-one:NAD+ oxidoreductase, encoded by SAG0057_RS114495 or QOR44_RS07990 [WP_001200719.1] or SAG0057_RS114490.
- ATP + Deoxy-5-methylcytidylate <-> 5-Methyldeoxycytidine diphosphate + ADP in the cytosol. ATP:5-methyldeoxycytidine-5-phosphate phosphotransferase, encoded by pyrH [WP_000433491.1].
- H2O + 2-Hydroxy-3-methylbenzaldehyde + NAD+ <-> 3-Methylsalicylate + 2 H+ + NADH in the cytosol. 3-Methylsalicylaldehyde: NAD+ Oxidoreductase, encoded by SAG0057_RS112055 or WP_000542448.1.
- 1-Naphthaldehyde + H2O + NAD+ <-> alpha-Naphthoic acid + 2 H+ + NADH in the cytosol. 1-Naphthaldehyde: NAD+ Oxidoreductase, encoded by SAG0057_RS112055 or WP_000542448.1.
- 2-Naphthaldehyde + H2O + NAD+ <-> beta-Naphthoic acid + 2 H+ + NADH in the cytosol. 2-Naphthaldehyde: NAD+ Oxidoreductase, encoded by WP_000542448.1 or SAG0057_RS112055.
- 2-Phenyl-1,3-propanediol monocarbamate + NAD+ <-> 3-Carbamoyl-2-phenylpropionaldehyde + H+ + NADH in the cytosol. 2-phenyl-1,3-propanediol monocarbamate:NAD+ oxidoreductase, encoded by QOR44_RS07990 [WP_001200719.1] or SAG0057_RS114495 or SAG0057_RS114490.
- ATP + Streptomycin <-> ADP + Streptomycin 6-phosphate in the cytosol. ATP:streptomycin 6-phosphotransferase, encoded by WP_000909527.1 or SAG0057_RS115445.
- H2O + Triacetate lactone <-> Triacetate in the cytosol. Triacetolactone lactonohydrolase, encoded by SAG0057_RS114555.
- NAD+ + trans-3-Chloro-2-propene-1-ol <-> H+ + NADH + trans-3-Chloroallyl aldehyde in the cytosol. trans-3-Chloro-2-propene-1-ol:NAD+ oxidoreductase, encoded by SAG0057_RS114490 or SAG0057_RS114495 or QOR44_RS07990 [WP_001200719.1].
- 6-Thioinosine 5-monophosphate + H2O + NAD+ <-> 6-Thioxanthine 5-monophosphate + H+ + NADH in the cytosol. 6-thioinosine 5-monophosphate:NAD+ oxidoreductase, encoded by guaB [WP_000073440.1].
- ATP + Viomycin <-> ADP + H+ + O-Phosphoviomycin in the cytosol. ATP:viomycin O-phosphotransferase, encoded by WP_017645083.1 or WP_000833762.1 or SAG0057_RS118075 or WP_000744293.1.

Genes: SAG0057_RS114490, QOR44_RS07990, SAG0057_RS114495, SAG0057_RS112055, WP_000542448.1, WP_000934329.1, SAG0057_RS117185, SAG0057_RS114955, WP_000149081.1, SAG0057_RS119485, SAG0057_RS117595, SAG0057_RS114630, WP_000220676.1, pyrH, WP_000909527.1, SAG0057_RS115445, SAG0057_RS114555, guaB, WP_017645083.1, WP_000833762.1, SAG0057_RS118075, WP_000744293.1